# Fatty acid metabolism - Desulfofundulus kuznetsovii
KEGG pathway dku01212
Organism: Desulfofundulus kuznetsovii (Prokaryotes > Bacteria > Clostridia > Desulfofundulus)
Projected from a reference pathway through KEGG orthologs, so not all of it need apply to this organism.
Class: Pathway map

Fatty acid biosynthesis, elongation (module M00083, complete in this genome)
1. Acetyl-[acyl-carrier protein] + Malonyl-[acyl-carrier protein] => Acetoacetyl-[acp]. Acetyl-[acyl-carrier protein] + Malonyl-[acyl-carrier protein] <=> Acetoacetyl-[acp] + CO2 + Acyl-carrier protein (R04355, EC 2.3.1.179). Catalysed by 3-oxoacyl-[acyl-carrier-protein] synthase II: Desku_2292.
2. Acetoacetyl-[acp] => (3R)-3-Hydroxybutanoyl-[acyl-carrier protein]. (3R)-3-Hydroxybutanoyl-[acyl-carrier protein] + NADP+ <=> Acetoacetyl-[acp] + NADPH + H+ (R04533, EC 1.1.1.100). Catalysed by 3-oxoacyl-[acyl-carrier protein] reductase: Desku_2294, Desku_2521.
3. (3R)-3-Hydroxybutanoyl-[acyl-carrier protein] => But-2-enoyl-[acyl-carrier protein]. (3R)-3-Hydroxybutanoyl-[acyl-carrier protein] <=> But-2-enoyl-[acyl-carrier protein] + H2O (R04428, EC 4.2.1.59). Catalysed by 3-hydroxyacyl-[acyl-carrier-protein] dehydratase: Desku_3370.
4. But-2-enoyl-[acyl-carrier protein] => Butyryl-[acp]. Butyryl-[acp] + NAD+ <=> But-2-enoyl-[acyl-carrier protein] + NADH + H+ (R04429, EC 1.3.1.9). Catalysed by enoyl-[acyl-carrier protein] reductase II: Desku_2296.
5. Butyryl-[acp] + Malonyl-[acyl-carrier protein] => 3-Oxohexanoyl-[acp]. Butyryl-[acp] + Malonyl-[acyl-carrier protein] <=> 3-Oxohexanoyl-[acp] + CO2 + Acyl-carrier protein (R04952, EC 2.3.1.179). Catalysed by 3-oxoacyl-[acyl-carrier-protein] synthase II: Desku_2292.
6. 3-Oxohexanoyl-[acp] => (3R)-3-Hydroxyhexanoyl-[acyl-carrier protein]. (3R)-3-Hydroxyhexanoyl-[acyl-carrier protein] + NADP+ <=> 3-Oxohexanoyl-[acp] + NADPH + H+ (R04953, EC 1.1.1.100). Catalysed by 3-oxoacyl-[acyl-carrier protein] reductase: Desku_2294, Desku_2521.
7. (3R)-3-Hydroxyhexanoyl-[acyl-carrier protein] => trans-Hex-2-enoyl-[acp]. (3R)-3-Hydroxyhexanoyl-[acyl-carrier protein] <=> trans-Hex-2-enoyl-[acp] + H2O (R04954, EC 4.2.1.59). Catalysed by 3-hydroxyacyl-[acyl-carrier-protein] dehydratase: Desku_3370.
8. trans-Hex-2-enoyl-[acp] => Hexanoyl-[acp]. Hexanoyl-[acp] + NAD+ <=> trans-Hex-2-enoyl-[acp] + NADH + H+ (R04955, EC 1.3.1.9). Catalysed by enoyl-[acyl-carrier protein] reductase II: Desku_2296.
9. Hexanoyl-[acp] + Malonyl-[acyl-carrier protein] => 3-Oxooctanoyl-[acp]. Hexanoyl-[acp] + Malonyl-[acyl-carrier protein] <=> 3-Oxooctanoyl-[acp] + CO2 + Acyl-carrier protein (R04957, EC 2.3.1.179). Catalysed by 3-oxoacyl-[acyl-carrier-protein] synthase II: Desku_2292.
10. 3-Oxooctanoyl-[acp] => (3R)-3-Hydroxyoctanoyl-[acyl-carrier protein]. (3R)-3-Hydroxyoctanoyl-[acyl-carrier protein] + NADP+ <=> 3-Oxooctanoyl-[acp] + NADPH + H+ (R04536, EC 1.1.1.100). Catalysed by 3-oxoacyl-[acyl-carrier protein] reductase: Desku_2294, Desku_2521.
11. (3R)-3-Hydroxyoctanoyl-[acyl-carrier protein] => trans-Oct-2-enoyl-[acp]. (3R)-3-Hydroxyoctanoyl-[acyl-carrier protein] <=> trans-Oct-2-enoyl-[acp] + H2O (R04537, EC 4.2.1.59). Catalysed by 3-hydroxyacyl-[acyl-carrier-protein] dehydratase: Desku_3370.
12. trans-Oct-2-enoyl-[acp] => Octanoyl-[acp]. Octanoyl-[acp] + NAD+ <=> trans-Oct-2-enoyl-[acp] + NADH + H+ (R04958, EC 1.3.1.9). Catalysed by enoyl-[acyl-carrier protein] reductase II: Desku_2296.
13. Octanoyl-[acp] + Malonyl-[acyl-carrier protein] => 3-Oxodecanoyl-[acp]. Octanoyl-[acp] + Malonyl-[acyl-carrier protein] <=> 3-Oxodecanoyl-[acp] + CO2 + Acyl-carrier protein (R04960, EC 2.3.1.179). Catalysed by 3-oxoacyl-[acyl-carrier-protein] synthase II: Desku_2292.
14. 3-Oxodecanoyl-[acp] => (3R)-3-Hydroxydecanoyl-[acyl-carrier protein]. (3R)-3-Hydroxydecanoyl-[acyl-carrier protein] + NADP+ <=> 3-Oxodecanoyl-[acp] + NADPH (R04534, EC 1.1.1.100). Catalysed by 3-oxoacyl-[acyl-carrier protein] reductase: Desku_2294, Desku_2521.
15. (3R)-3-Hydroxydecanoyl-[acyl-carrier protein] => trans-Dec-2-enoyl-[acp]. (3R)-3-Hydroxydecanoyl-[acyl-carrier protein] <=> trans-Dec-2-enoyl-[acp] + H2O (R04535, EC 4.2.1.59). Catalysed by 3-hydroxyacyl-[acyl-carrier-protein] dehydratase: Desku_3370.
16. trans-Dec-2-enoyl-[acp] => Decanoyl-[acp]. Decanoyl-[acp] + NAD+ <=> trans-Dec-2-enoyl-[acp] + NADH + H+ (R04961, EC 1.3.1.9). Catalysed by enoyl-[acyl-carrier protein] reductase II: Desku_2296.
17. Decanoyl-[acp] + Malonyl-[acyl-carrier protein] => 3-Oxododecanoyl-[acp]. Decanoyl-[acp] + Malonyl-[acyl-carrier protein] <=> 3-Oxododecanoyl-[acp] + CO2 + Acyl-carrier protein (R04963, EC 2.3.1.179). Catalysed by 3-oxoacyl-[acyl-carrier-protein] synthase II: Desku_2292.
18. 3-Oxododecanoyl-[acp] => (3R)-3-Hydroxydodecanoyl-[acyl-carrier protein]. (3R)-3-Hydroxydodecanoyl-[acyl-carrier protein] + NADP+ <=> 3-Oxododecanoyl-[acp] + NADPH + H+ (R04964, EC 1.1.1.100). Catalysed by 3-oxoacyl-[acyl-carrier protein] reductase: Desku_2294, Desku_2521.
19. (3R)-3-Hydroxydodecanoyl-[acyl-carrier protein] => trans-Dodec-2-enoyl-[acp]. (3R)-3-Hydroxydodecanoyl-[acyl-carrier protein] <=> trans-Dodec-2-enoyl-[acp] + H2O (R04965, EC 4.2.1.59). Catalysed by 3-hydroxyacyl-[acyl-carrier-protein] dehydratase: Desku_3370.
20. trans-Dodec-2-enoyl-[acp] => Dodecanoyl-[acyl-carrier protein]. Dodecanoyl-[acyl-carrier protein] + NAD+ <=> trans-Dodec-2-enoyl-[acp] + NADH + H+ (R04724, EC 1.3.1.9). Catalysed by enoyl-[acyl-carrier protein] reductase II: Desku_2296.
21. Dodecanoyl-[acyl-carrier protein] + Malonyl-[acyl-carrier protein] => 3-Oxotetradecanoyl-[acp]. Dodecanoyl-[acyl-carrier protein] + Malonyl-[acyl-carrier protein] <=> 3-Oxotetradecanoyl-[acp] + CO2 + Acyl-carrier protein (R04726, EC 2.3.1.179). Catalysed by 3-oxoacyl-[acyl-carrier-protein] synthase II: Desku_2292.
22. 3-Oxotetradecanoyl-[acp] => (3R)-3-Hydroxytetradecanoyl-[acyl-carrier protein]. (3R)-3-Hydroxytetradecanoyl-[acyl-carrier protein] + NADP+ <=> 3-Oxotetradecanoyl-[acp] + NADPH + H+ (R04566, EC 1.1.1.100). Catalysed by 3-oxoacyl-[acyl-carrier protein] reductase: Desku_2294, Desku_2521.
23. (3R)-3-Hydroxytetradecanoyl-[acyl-carrier protein] => trans-Tetradec-2-enoyl-[acp]. (3R)-3-Hydroxytetradecanoyl-[acyl-carrier protein] <=> trans-Tetradec-2-enoyl-[acp] + H2O (R04568, EC 4.2.1.59). Catalysed by 3-hydroxyacyl-[acyl-carrier-protein] dehydratase: Desku_3370.
24. trans-Tetradec-2-enoyl-[acp] => Tetradecanoyl-[acp]. Tetradecanoyl-[acp] + NAD+ <=> trans-Tetradec-2-enoyl-[acp] + NADH + H+ (R04966, EC 1.3.1.9). Catalysed by enoyl-[acyl-carrier protein] reductase II: Desku_2296.
25. Tetradecanoyl-[acp] + Malonyl-[acyl-carrier protein] => 3-Oxohexadecanoyl-[acp]. Tetradecanoyl-[acp] + Malonyl-[acyl-carrier protein] <=> 3-Oxohexadecanoyl-[acp] + CO2 + Acyl-carrier protein (R04968, EC 2.3.1.179). Catalysed by 3-oxoacyl-[acyl-carrier-protein] synthase II: Desku_2292.
26. 3-Oxohexadecanoyl-[acp] => (3R)-3-Hydroxypalmitoyl-[acyl-carrier protein]. (3R)-3-Hydroxypalmitoyl-[acyl-carrier protein] + NADP+ <=> 3-Oxohexadecanoyl-[acp] + NADPH + H+ (R04543, EC 1.1.1.100). Catalysed by 3-oxoacyl-[acyl-carrier protein] reductase: Desku_2294, Desku_2521.
27. (3R)-3-Hydroxypalmitoyl-[acyl-carrier protein] => trans-Hexadec-2-enoyl-[acp]. (3R)-3-Hydroxypalmitoyl-[acyl-carrier protein] <=> trans-Hexadec-2-enoyl-[acp] + H2O (R04544, EC 4.2.1.59). Catalysed by 3-hydroxyacyl-[acyl-carrier-protein] dehydratase: Desku_3370.
28. trans-Hexadec-2-enoyl-[acp] => Hexadecanoyl-[acp]. Hexadecanoyl-[acp] + NAD+ <=> trans-Hexadec-2-enoyl-[acp] + NADH + H+ (R04969, EC 1.3.1.9). Catalysed by enoyl-[acyl-carrier protein] reductase II: Desku_2296.

Fatty acid biosynthesis, initiation (module M00082, partly present)
1. Acetyl-CoA => Malonyl-CoA. ATP + Acetyl-CoA + HCO3- <=> ADP + Orthophosphate + Malonyl-CoA (R00742, EC 6.4.1.2). Catalysed by acetyl-CoA carboxylase, biotin carboxylase subunit: Desku_1942.
2. Malonyl-CoA => Malonyl-[acyl-carrier protein]. Malonyl-CoA + Acyl-carrier protein <=> CoA + Malonyl-[acyl-carrier protein] (R01626, EC 2.3.1.39). Catalysed by [acyl-carrier-protein] S-malonyltransferase: Desku_2295.
3. From the substrate of step 1: Acetyl-CoA => Acetyl-[acyl-carrier protein]. Reaction R01624. No gene is listed for this step.
4. Acetyl-[acyl-carrier protein] + Malonyl-[acyl-carrier protein] => Acetoacetyl-[acp]. Reaction R04355 (Desku_2292), as in step 1 of module M00083.
Alternative to steps 3-4: Acetyl-CoA + Malonyl-[acyl-carrier protein] => Acetoacetyl-[acp]. Acetyl-CoA + Malonyl-[acyl-carrier protein] <=> Acetoacetyl-[acp] + CoA + CO2 (R10707, EC 2.3.1.180). Catalysed by 3-oxoacyl-[acyl-carrier-protein] synthase III: Desku_2297.

Further reactions
(S)-3-Hydroxyhexadecanoyl-CoA <=> 3-Oxopalmitoyl-CoA. (S)-3-Hydroxyhexadecanoyl-CoA + NAD+ <=> 3-Oxopalmitoyl-CoA + NADH + H+ (R04737, EC 1.1.1.35). Catalysed by 3-hydroxyacyl-CoA dehydrogenase: Desku_0255.
3-Oxopalmitoyl-CoA <=> Tetradecanoyl-CoA + Acetyl-CoA. Tetradecanoyl-CoA + Acetyl-CoA <=> CoA + 3-Oxopalmitoyl-CoA (R03991, EC 2.3.1.16). Catalysed by acetyl-CoA acyltransferase: Desku_0254, Desku_0331.
(S)-3-Hydroxytetradecanoyl-CoA <=> 3-Oxotetradecanoyl-CoA. (S)-3-Hydroxytetradecanoyl-CoA + NAD+ <=> 3-Oxotetradecanoyl-CoA + NADH (R04739, EC 1.1.1.35). Catalysed by 3-hydroxyacyl-CoA dehydrogenase: Desku_0255.
3-Oxotetradecanoyl-CoA <=> Lauroyl-CoA + Acetyl-CoA. Lauroyl-CoA + Acetyl-CoA <=> CoA + 3-Oxotetradecanoyl-CoA (R03858, EC 2.3.1.16). Catalysed by acetyl-CoA acyltransferase: Desku_0254, Desku_0331.
(S)-3-Hydroxydodecanoyl-CoA <=> 3-Oxododecanoyl-CoA. (S)-3-Hydroxydodecanoyl-CoA + NAD+ <=> 3-Oxododecanoyl-CoA + NADH + H+ (R04741, EC 1.1.1.35). Catalysed by 3-hydroxyacyl-CoA dehydrogenase: Desku_0255.
3-Oxododecanoyl-CoA <=> Decanoyl-CoA + Acetyl-CoA. Decanoyl-CoA + Acetyl-CoA <=> CoA + 3-Oxododecanoyl-CoA (R04742, EC 2.3.1.16). Catalysed by acetyl-CoA acyltransferase: Desku_0254, Desku_0331.
(S)-Hydroxydecanoyl-CoA <=> 3-Oxodecanoyl-CoA. (S)-Hydroxydecanoyl-CoA + NAD+ <=> 3-Oxodecanoyl-CoA + NADH + H+ (R04743, EC 1.1.1.35). Catalysed by 3-hydroxyacyl-CoA dehydrogenase: Desku_0255.
3-Oxodecanoyl-CoA <=> Octanoyl-CoA + Acetyl-CoA. Octanoyl-CoA + Acetyl-CoA <=> CoA + 3-Oxodecanoyl-CoA (R03778, EC 2.3.1.16). Catalysed by acetyl-CoA acyltransferase: Desku_0254, Desku_0331.
(S)-3-Hydroxyoctanoyl-CoA <=> 3-Oxooctanoyl-CoA. (S)-3-Hydroxyoctanoyl-CoA + NAD+ <=> 3-Oxooctanoyl-CoA + NADH + H+ (R04745, EC 1.1.1.35). Catalysed by 3-hydroxyacyl-CoA dehydrogenase: Desku_0255.
3-Oxooctanoyl-CoA <=> Hexanoyl-CoA + Acetyl-CoA. Hexanoyl-CoA + Acetyl-CoA <=> CoA + 3-Oxooctanoyl-CoA (R04747, EC 2.3.1.16). Catalysed by acetyl-CoA acyltransferase: Desku_0254, Desku_0331.
Hexanoyl-CoA => trans-Hex-2-enoyl-CoA. Hexanoyl-CoA + FAD <=> trans-Hex-2-enoyl-CoA + FADH2 (R04751, EC 1.3.8.1). Catalysed by butyryl-CoA dehydrogenase: Desku_1229.
(S)-Hydroxyhexanoyl-CoA <=> 3-Oxohexanoyl-CoA. (S)-Hydroxyhexanoyl-CoA + NAD+ <=> 3-Oxohexanoyl-CoA + NADH + H+ (R04748, EC 1.1.1.35). Catalysed by 3-hydroxyacyl-CoA dehydrogenase: Desku_0255.
3-Oxohexanoyl-CoA <=> Butanoyl-CoA + Acetyl-CoA. Acetyl-CoA + Butanoyl-CoA <=> CoA + 3-Oxohexanoyl-CoA (R01177, EC 2.3.1.16, 2.3.1.9). Catalysed by acetyl-CoA C-acetyltransferase: Desku_0334, Desku_0337, Desku_0709, Desku_0809, Desku_1211, Desku_1232, Desku_2923; acetyl-CoA acyltransferase: Desku_0254, Desku_0331.
Butanoyl-CoA <=> Crotonoyl-CoA. Butanoyl-CoA + FAD <=> FADH2 + Crotonoyl-CoA (R01175, EC 1.3.8.1). Catalysed by butyryl-CoA dehydrogenase: Desku_1229.
(S)-3-Hydroxybutanoyl-CoA <=> Acetoacetyl-CoA. (S)-3-Hydroxybutanoyl-CoA + NAD+ <=> Acetoacetyl-CoA + NADH + H+ (R01975, EC 1.1.1.35). Catalysed by 3-hydroxyacyl-CoA dehydrogenase: Desku_0255.
Acetoacetyl-CoA <=> Acetyl-CoA. 2 Acetyl-CoA <=> CoA + Acetoacetyl-CoA (R00238, EC 2.3.1.16, 2.3.1.9). Catalysed by acetyl-CoA C-acetyltransferase: Desku_0334, Desku_0337, Desku_0709, Desku_0809, Desku_1211, Desku_1232, Desku_2923; acetyl-CoA acyltransferase: Desku_0254, Desku_0331.
Hexadecanoic acid => Palmitoyl-CoA. ATP + Hexadecanoic acid + CoA <=> AMP + Palmitoyl-CoA + Diphosphate (R01280, EC 6.2.1.3). Catalysed by long-chain-fatty-acid---CoA ligase: Desku_1134, Desku_2930.
Hexadecanoyl-[acp] => 3-Oxostearoyl-[acp]. Hexadecanoyl-[acp] + Malonyl-[acyl-carrier protein] <=> 3-Oxostearoyl-[acp] + Acyl-carrier protein + CO2 (R07762, EC 2.3.1.179). Catalysed by 3-oxoacyl-[acyl-carrier-protein] synthase II: Desku_2292.
3-Oxostearoyl-[acp] => (3R)-3-Hydroxyoctadecanoyl-[acyl-carrier protein]. 3-Oxostearoyl-[acp] + NADPH + H+ <=> (3R)-3-Hydroxyoctadecanoyl-[acyl-carrier protein] + NADP+ (R07763, EC 1.1.1.100). Catalysed by 3-oxoacyl-[acyl-carrier protein] reductase: Desku_2294, Desku_2521.
(3R)-3-Hydroxyoctadecanoyl-[acyl-carrier protein] => (2E)-Octadecenoyl-[acp]. (3R)-3-Hydroxyoctadecanoyl-[acyl-carrier protein] <=> (2E)-Octadecenoyl-[acp] + H2O (R07764, EC 2.3.1.-, 4.2.1.-). Catalysed by 3-hydroxyacyl-[acyl-carrier-protein] dehydratase: Desku_3370.
(2E)-Octadecenoyl-[acp] => Octadecanoyl-[acyl-carrier protein]. (2E)-Octadecenoyl-[acp] + NADH + H+ <=> Octadecanoyl-[acyl-carrier protein] + NAD+ (R07765, EC 1.3.1.9). Catalysed by enoyl-[acyl-carrier protein] reductase II: Desku_2296.

Modules complete in this genome
beta-Oxidation, acyl-CoA synthesis (M00086)
Fatty acid biosynthesis, elongation (M00083)
